De Novo Triacylglycerol Biosynthesis TG(16:0/20:5(5Z,8Z,11Z,14Z,17Z)/16:0) (SMP0132934)

Organism: Mus musculus
Category: Metabolite Pathway / Metabolic

Summary
A triglyceride (TG, triacylglycerol, TAG, or triacylglyceride) is an ester derived from glycerol and three fatty acids. Triglycerides are the main constituents of body fat in humans and other animals, as well as vegetable fat. They are also present in the blood to enable the bidirectional transference of adipose fat and blood glucose from the liver, and are a major component of human skin oils. (Wikipedia) De novo biosynthesis of triglycerides is also known as the phosphatidic acid pathway, and it is mainly associated with the liver and adipose tissue. All membrane-localized enzymes are coloured dark green in the image. First, dihydroxyacetone phosphate (or glycerone phosphate) from glycolysis is used by the cytosolic enzyme glycerol-3-phosphate dehydrogenase [NAD(+)] to synthesize sn-glycerol 3-phosphate. Second, the mitochondrial outer membrane enzyme glycerol-3-phosphate acyltransferase esterifies an acyl-group to the sn-1 position of sn-glycerol 3-phosphate to form 1-acyl-sn-glycerol 3-phosphate (lysophosphatidic acid or LPA). The next three steps are localized to the endoplasmic reticulum membrane. The enzyme 1-acyl-sn-glycerol-3-phosphate acyltransferase converts LPA into phosphatidic acid (1,2-diacyl-sn-glycerol 3-phosphate) by esterifying an acyl-group to the sn-2 position of the glycerol backbone. Next, magnesium-dependent phosphatidate phosphatase catalyzes the conversion of phosphatidic acid into diacylglycerol. Last, the enzyme diacylglycerol O-acyltransferase synthesizes triacylglycerol from diacylglycerol and a fatty acyl-CoA.

Reactions among these elements
1. Dihydroxyacetone phosphate + NADH => Glycerol 3-phosphate + NAD; catalyst: Glycerol-3-phosphate dehydrogenase [NAD(+)], cytoplasmic (Gpd1)
2. LysoPA(16:0/0:0) + Eicosapentaenoyl-CoA => Coenzyme A + PA(16:0/20:5(5Z,8Z,11Z,14Z,17Z)); catalyst: 1-Acyl-sn-glycerol-3-phosphate acyltransferase (Agpat2)
3. PA(16:0/20:5(5Z,8Z,11Z,14Z,17Z)) + Water => DG(16:0/20:5(5Z,8Z,11Z,14Z,17Z)/0:0) + Phosphate; catalyst: Phosphatidate phosphatase (Lpin1)

Proteins
Glycerol-3-phosphate dehydrogenase [NAD(+)], cytoplasmic (Gpd1, P13707)

Metabolites
Coenzyme A; DG(16:0/20:5(5Z,8Z,11Z,14Z,17Z)/0:0); Dihydroxyacetone phosphate; Eicosapentaenoyl-CoA; Glycerol 3-phosphate; Hydrogen Ion; LysoPA(16:0/0:0); NAD; NADH; PA(16:0/20:5(5Z,8Z,11Z,14Z,17Z)); Phosphate; TG(16:0/20:5(5Z,8Z,11Z,14Z,17Z)/16:0); Water

References
PMID 3027100, PMID 3755721, PMID 3015943, PMID 1721057, PMID 16682971, PMID 16141072, PMID 9299423, PMID 14656967, PMID 15367102, PMID 11792863, PMID 11138012, PMID 9789033